A KEGG organism pathway
Organism: Rhodococcus sp. D-6 (Prokaryotes > Bacteria > Actinomycetota > Rhodococcus)
The steps and any description are KEGG's general ones. This genome's genes are matched to them by orthology.

Reaction sequence 1:
1) Pyruvate + Thiamin diphosphate => 2-(alpha-Hydroxyethyl)thiamine diphosphate. Pyruvate + Thiamin diphosphate <=> 2-(alpha-Hydroxyethyl)thiamine diphosphate + CO2 (R00014, EC 1.2.4.1). Catalysed by pyruvate dehydrogenase E1 component: aceE (RBB84_10110).
2) 2-(alpha-Hydroxyethyl)thiamine diphosphate + Enzyme N6-(lipoyl)lysine <=> [Dihydrolipoyllysine-residue acetyltransferase] S-acetyldihydrolipoyllysine + Thiamin diphosphate (R03270, EC 1.2.4.1). Catalysed by pyruvate dehydrogenase E1 component: aceE.
3) [Dihydrolipoyllysine-residue acetyltransferase] S-acetyldihydrolipoyllysine <=> Acetyl-CoA + Enzyme N6-(dihydrolipoyl)lysine. Acetyl-CoA + Enzyme N6-(dihydrolipoyl)lysine <=> CoA + [Dihydrolipoyllysine-residue acetyltransferase] S-acetyldihydrolipoyllysine (R02569, EC 2.3.1.12). Catalysed by pyruvate dehydrogenase E2 component (dihydrolipoyllysine-residue acetyltransferase): sucB (RBB84_09945).
Alternative to steps 1-3: Pyruvate => Acetyl-CoA. Pyruvate + CoA + NAD+ <=> Acetyl-CoA + CO2 + NADH + H+ (R00209, EC 1.2.1.104). Catalysed by pyruvate dehydrogenase E1 component: aceE; dihydrolipoyl dehydrogenase: lpdA (RBB84_14570); pyruvate dehydrogenase E2 component (dihydrolipoyllysine-residue acetyltransferase): sucB. Alternatively: 2 Reduced ferredoxin + Acetyl-CoA + CO2 + 2 H+ <=> 2 Oxidized ferredoxin + Pyruvate + CoA (R01196, EC 1.2.7.11). Catalysed by 2-oxoglutarate/2-oxoacid ferredoxin oxidoreductase subunit alpha: RBB84_16615; 2-oxoglutarate/2-oxoacid ferredoxin oxidoreductase subunit beta: RBB84_16610.
4) Enzyme N6-(dihydrolipoyl)lysine <=> Enzyme N6-(lipoyl)lysine. Enzyme N6-(dihydrolipoyl)lysine + NAD+ <=> Enzyme N6-(lipoyl)lysine + NADH + H+ (R07618, EC 1.8.1.4). Catalysed by dihydrolipoyl dehydrogenase: lpdA.

Reaction sequence 2:
1) Acetyl-CoA <=> Acetyl phosphate. Acetyl-CoA + Orthophosphate <=> CoA + Acetyl phosphate (R00230, EC 2.3.1.8). Catalysed by phosphate acetyltransferase: pta (RBB84_14895).
2) Acetyl phosphate <=> Acetate. ATP + Acetate <=> ADP + Acetyl phosphate (R00315, EC 2.7.2.1). Catalysed by acetate kinase: RBB84_14890.

Further reactions:
Phosphoenolpyruvate => Oxaloacetate. Orthophosphate + Oxaloacetate <=> H2O + Phosphoenolpyruvate + CO2 (R00345, EC 4.1.1.31). Catalysed by phosphoenolpyruvate carboxylase: ppc (RBB84_06695).
Pyruvate <=> Phosphoenolpyruvate. ATP + Pyruvate + H2O <=> AMP + Phosphoenolpyruvate + Orthophosphate (R00199, EC 2.7.9.2). Catalysed by pyruvate, water dikinase: ppsA (RBB84_09070).
Phosphoenolpyruvate => Pyruvate. ATP + Pyruvate <=> ADP + Phosphoenolpyruvate (R00200, EC 2.7.1.40). Catalysed by pyruvate kinase: pyk (RBB84_09215).
Acetyl phosphate => Acetate. Acetyl phosphate + H2O <=> Acetate + Orthophosphate (R00317, EC 3.6.1.7). Catalysed by acylphosphatase: RBB84_05160.
Acetate <=> Acetyl adenylate. ATP + Acetate <=> Diphosphate + Acetyl adenylate (R00316, EC 6.2.1.1). Catalysed by acetyl-CoA synthetase: RBB84_05390, acs (RBB84_23130).
Acetyl adenylate <=> Acetyl-CoA. Acetyl adenylate + CoA <=> AMP + Acetyl-CoA (R00236, EC 6.2.1.1). Catalysed by acetyl-CoA synthetase: RBB84_05390, acs.
Acetyl-CoA => Acetoacetyl-CoA. 2 Acetyl-CoA <=> CoA + Acetoacetyl-CoA (R00238, EC 2.3.1.9). Catalysed by acetyl-CoA C-acetyltransferase: RBB84_01210, RBB84_03800, RBB84_04290, RBB84_16265, RBB84_18085, RBB84_19580, RBB84_19590, RBB84_20175, RBB84_22810, RBB84_23835, RBB84_24020.
Acetyl-CoA => (S)-Malate. (S)-Malate + CoA <=> Acetyl-CoA + H2O + Glyoxylate (R00472, EC 2.3.3.9). Catalysed by malate synthase: RBB84_08510.
(S)-Malate <=> Pyruvate. (S)-Malate + NAD+ <=> Pyruvate + CO2 + NADH + H+ (R00214, EC 1.1.1.38). Catalysed by malate dehydrogenase (oxaloacetate-decarboxylating): RBB84_02895.
Pyruvate => Oxaloacetate. ATP + Pyruvate + HCO3- <=> ADP + Orthophosphate + Oxaloacetate (R00344, EC 6.4.1.1). Catalysed by pyruvate carboxylase: RBB84_05100.
Pyruvate => Acetate. Pyruvate + Ubiquinone + H2O <=> Acetate + Ubiquinol + CO2 (R03145, EC 1.2.5.1). Catalysed by pyruvate dehydrogenase (quinone): RBB84_02925.
Acetate <=> Acetyl-CoA. Succinyl-CoA + Acetate <=> Acetyl-CoA + Succinate (R10343, EC 2.8.3.18). Catalysed by succinyl-CoA:acetate CoA-transferase: RBB84_05055.
Acetyl-CoA => Malonyl-CoA. ATP + Acetyl-CoA + HCO3- <=> ADP + Orthophosphate + Malonyl-CoA (R00742, EC 6.4.1.2). Catalysed by acetyl-CoA carboxylase biotin carboxyl carrier protein: RBB84_11420; acetyl-CoA/propionyl-CoA/long-chain acyl-CoA carboxylase, biotin carboxylase, biotin carboxyl carrier protein: RBB84_11695, RBB84_12530; acetyl-CoA/propionyl-CoA carboxylase carboxyl transferase subunit: RBB84_10135.
Acetyl-CoA => alpha-Isopropylmalate. alpha-Isopropylmalate + CoA <=> Acetyl-CoA + 3-Methyl-2-oxobutanoic acid + H2O (R01213, EC 2.3.3.13). Catalysed by 2-isopropylmalate synthase: RBB84_18345, leuA (RBB84_22955).
Phosphoenolpyruvate => Pyruvate. Nucleoside triphosphate + Pyruvate <=> NDP + Phosphoenolpyruvate (R02320, EC 2.7.1.40). Catalysed by pyruvate kinase: pyk.
Oxaloacetate <=> Phosphoenolpyruvate. GTP + Oxaloacetate <=> GDP + Phosphoenolpyruvate + CO2 (R00431, EC 4.1.1.32). Catalysed by phosphoenolpyruvate carboxykinase (GTP): RBB84_16395.
Oxaloacetate <=> Phosphoenolpyruvate. ITP + Oxaloacetate <=> IDP + Phosphoenolpyruvate + CO2 (R00726, EC 4.1.1.32). Catalysed by phosphoenolpyruvate carboxykinase (GTP): RBB84_16395.
(S)-Malate <=> Fumarate. (S)-Malate <=> Fumarate + H2O (R01082, EC 4.2.1.2). Catalysed by fumarate hydratase, class I: RBB84_02455; fumarate hydratase, class II: RBB84_01685.
(S)-Malate <=> Oxaloacetate. (S)-Malate + FAD <=> Oxaloacetate + FADH2 (R01257, EC 1.1.5.4). Catalysed by malate dehydrogenase (quinone): mqo (RBB84_05420), mqo (RBB84_07250).
(S)-Lactate => Pyruvate. (S)-Lactate + 2 Ferricytochrome c <=> Pyruvate + 2 Ferrocytochrome c + 2 H+ (R00196, EC 1.1.2.3). Catalysed by L-lactate dehydrogenase (cytochrome): RBB84_19940.
(S)-Lactate => Acetate. (S)-Lactate + Oxygen <=> Acetate + CO2 + H2O (R00319, EC 1.13.12.4). Catalysed by lactate 2-monooxygenase: RBB84_07375.
(S)-Lactate <=> Pyruvate. (S)-Lactate + NAD+ <=> Pyruvate + NADH + H+ (R00703, EC 1.1.1.27). Catalysed by L-lactate dehydrogenase: RBB84_06100.
Ethanol <=> Acetaldehyde. Ethanol + NADP+ <=> Acetaldehyde + NADPH + H+ (R00746, EC 1.1.1.2). Catalysed by alcohol dehydrogenase (NADP+): RBB84_14465.
Acetaldehyde <=> Acetyl-CoA. Acetaldehyde + CoA + NAD+ <=> Acetyl-CoA + NADH + H+ (R00228, EC 1.2.1.10). Catalysed by acetaldehyde dehydrogenase: RBB84_17300, RBB84_20260.
Acetaldehyde <=> Acetate. Acetaldehyde + NAD+ + H2O <=> Acetate + NADH + H+ (R00710, EC 1.2.1.3). Catalysed by aldehyde dehydrogenase (NAD+): RBB84_02370, RBB84_03780, RBB84_07240, RBB84_16360.
Acetaldehyde <=> Acetate. Acetaldehyde + NADP+ + H2O <=> Acetate + NADPH + H+ (R00711, EC 1.2.1.-). Catalysed by aldehyde dehydrogenase: RBB84_13435.
Ethanol <=> Acetaldehyde. Ethanol + NAD+ <=> Acetaldehyde + NADH + H+ (R00754, EC 1.1.1.1). Catalysed by S-(hydroxymethyl)glutathione dehydrogenase / alcohol dehydrogenase: RBB84_10150; alcohol dehydrogenase, propanol-preferring: RBB84_15950.
(R)-S-Lactoylglutathione => (R)-Lactate. (R)-S-Lactoylglutathione + H2O <=> Glutathione + (R)-Lactate (R01736, EC 3.1.2.6). Catalysed by hydroxyacylglutathione hydrolase: RBB84_06290.

Name of this pathway: Pyruvate metabolism - Rhodococcus sp. D-6
KEGG pathway rhox00620
Class: Metabolism > Carbohydrate metabolism

Modules complete in this genome:
Phosphate acetyltransferase-acetate kinase pathway, acetyl-CoA => acetate (M00579)
Pyruvate oxidation, pyruvate => acetyl-CoA (M00307)
